Organism: Mus musculus
Category: Metabolic
Propagated by homology from PW035083

## Description
A triglyceride (TG, triacylglycerol, TAG, or triacylglyceride) is an ester derived from glycerol and three fatty acids. Triglycerides are the main constituents of body fat in humans and other animals, as well as vegetable fat. They are also present in the blood to enable the bidirectional transference of adipose fat and blood glucose from the liver, and are a major component of human skin oils (Wikipedia). De novo biosynthesis of triglycerides is also known as the phosphatidic acid pathway, and it is mainly associated with the liver and adipose tissue. All membrane-localized enzymes are coloured dark green in the image. First, dihydroxyacetone phosphate (or glycerone phosphate) from glycolysis is used by the cytosolic enzyme glycerol-3-phosphate dehydrogenase [NAD(+)] to synthesize sn-glycerol 3-phosphate. Second, the mitochondrial outer membrane enzyme glycerol-3-phosphate acyltransferase esterifies an acyl-group to the sn-1 position of sn-glycerol 3-phosphate to form 1-acyl-sn-glycerol 3-phosphate (lysophosphatidic acid or LPA). The next three steps are localized to the endoplasmic reticulum membrane. The enzyme 1-acyl-sn-glycerol-3-phosphate acyltransferase converts LPA into phosphatidic acid (1,2-diacyl-sn-glycerol 3-phosphate) by esterifying an acyl-group to the sn-2 position of the glycerol backbone. Next, magnesium-dependent phosphatidate phosphatase catalyzes the conversion of phosphatidic acid into diacylglycerol. Last, the enzyme diacylglycerol O-acyltransferase synthesizes triacylglycerol from diacylglycerol and a fatty acyl-CoA.

## Reactions and transport
1. NADH + Dihydroxyacetone phosphate + Hydrogen Ion => NAD + Glycerol 3-phosphate; enzyme: Glycerol-3-phosphate dehydrogenase [NAD(+)], cytoplasmic (Gpd1)
2. Eicosanoyl-CoA + Glycerol 3-phosphate => Coenzyme A + LPA(20:0/0:0); enzyme: Glycerol-3-phosphate acyltransferase 1, mitochondrial (Gpam)
3. Transport: LPA(20:0/0:0) [Mitochondrial Outer Membrane] => LPA(20:0/0:0) [Endoplasmic Reticulum Membrane]
4. LPA(20:0/0:0) + Isopentadecanoyl-CoA => Coenzyme A + PA(20:0/i-15:0); enzyme: 1-acyl-sn-glycerol-3-phosphate acyltransferase beta (Agpat2)
5. Water + PA(20:0/i-15:0) => DG(20:0/i-15:0/0:0) + Phosphate; enzyme: Phosphatidate phosphatase LPIN1 (Lpin1)
6. DG(20:0/i-15:0/0:0) + Isononadecanoyl-CoA => Coenzyme A + TG(20:0/i-15:0/i-19:0); enzyme: Diacylglycerol O-acyltransferase 1 (Dgat1)

## Linked pathways
Glycolysis via Dihydroxyacetone phosphate

## Proteins
Diacylglycerol O-acyltransferase 1 (Dgat1, Q9Z2A7); Glycerol-3-phosphate acyltransferase 1, mitochondrial (Gpam, Q61586); Phosphatidate phosphatase LPIN1 (Lpin1, Q91ZP3); 1-acyl-sn-glycerol-3-phosphate acyltransferase beta (Agpat2, Q8K3K7); Glycerol-3-phosphate dehydrogenase [NAD(+)], cytoplasmic (Gpd1, P13707)

## Metabolites
Coenzyme A; DG(20:0/i-15:0/0:0); Dihydroxyacetone phosphate; Eicosanoyl-CoA; Glycerol 3-phosphate; Hydrogen Ion; Isononadecanoyl-CoA; Isopentadecanoyl-CoA; LPA(20:0/0:0); NAD; NADH; PA(20:0/i-15:0); Phosphate; TG(20:0/i-15:0/i-19:0); Water

## References
PMID 8944226

Pathway: De Novo Triacylglycerol Biosynthesis TG(20:0/i-15:0/i-19:0) (SMP0102084, PW103124)